Nucleotide interconversion in Listeria monocytogenes 4a L99
Subsystem of AGORA 1.03 Listeria monocytogenes 4a L99, a genome-scale metabolic model of Listeria monocytogenes 4a L99. It holds 53 reactions and 25 genes.

1. Adenylate Kinase, EC 2.7.4.3
   AMP + ATP ⇌ 2 ADP  (cytosol)
   Genes: 565047.3.peg.2712

2. adenylate kinase (Inorganic triphosphate), EC 2.7.4.3
   AMP + triphosphate(5-) ⇌ ADP + Diphosphate  (cytosol)
   Genes: 565047.3.peg.2712

3. Adenylate Cyclase, EC 4.6.1.1
   ATP → 3,5-cyclic AMP(1-) + Diphosphate  (cytosol)
   Genes: 565047.3.peg.991

4. ADPribose Diphosphatase, EC 3.6.1.13
   ADPribose + Water → AMP + 2 proton + alpha-D-Ribose 5-phosphate  (cytosol)
   Genes: 565047.3.peg.2049 or 565047.3.peg.504

5. Adenylosuccinate Synthase, EC 6.3.4.4
   L-aspartate(1-) + GTP + IMP → N6-(1,2-Dicarboxyethyl)-AMP + GDP + 2 proton + hydrogenphosphate  (cytosol)
   Genes: 565047.3.peg.50

6. 3, 5-Bisphosphate Nucleotidase, EC 3.1.3.7, 3.1.3.97
   Water + adenosine 3,5-bismonophosphate(4-) → AMP + hydrogenphosphate  (cytosol)

7. ATPcytidine 5-Phosphotransferase, EC 2.7.1.213, 2.7.1.48
   ATP + Cytidine → ADP + CMP + proton  (cytosol)
   Genes: 565047.3.peg.1575

8. cytidine kinase (GTP), EC 2.7.1.213, 2.7.1.48
   Cytidine + GTP → CMP + GDP + proton  (cytosol)
   Genes: 565047.3.peg.1575

9. Cytidylate Kinase (CMP), EC 2.7.4.14, 2.7.4.25
   ATP + CMP ⇌ ADP + CDP  (cytosol)
   Genes: 565047.3.peg.2022

10. Nucleoside-Diphosphate Kinase (ATP:CDP), EC 2.7.4.6
   ATP + CDP ⇌ ADP + CTP  (cytosol)
   Genes: 565047.3.peg.2012

11. ribonucleoside-triphosphate reductase (CTP), EC 1.17.4.2
   CTP + Reduced thioredoxin → dCTP + Water + Oxidized thioredoxin  (cytosol)
   Genes: 565047.3.peg.304

12. Nucleoside-Diphosphate Kinase (ATP:dCDP), EC 2.7.4.6
   ATP + dCDP ⇌ ADP + dCTP  (cytosol)
   Genes: 565047.3.peg.2012

13. Ribonucleoside-Diphosphate Reductase (CDP), EC 1.17.4.1
   CDP + Reduced thioredoxin → dCDP + Water + Oxidized thioredoxin  (cytosol)
   Genes: 565047.3.peg.2245 or 565047.3.peg.2246

14. Cytidylate Kinase (dCMP), EC 2.7.4.13, 2.7.4.14, 2.7.4.25
   ATP + dCMP ⇌ ADP + dCDP  (cytosol)
   Genes: 565047.3.peg.2022

15. Deoxyuridine Kinase (ATP:Deoxyuridine), EC 2.7.1.145, 2.7.1.21
   ATP + Deoxyuridine → ADP + dUMP + proton  (cytosol)
   Genes: 565047.3.peg.2578

16. Thymidylate Synthase, EC 2.1.1.45
   dUMP + 5,10-Methylenetetrahydrofolate → 7,8-Dihydrofolate + dTMP  (cytosol)
   Genes: 565047.3.peg.1957

17. DTMP Kinase, EC 2.7.4.12, 2.7.4.13, 2.7.4.9
   ATP + dTMP → ADP + dTDP  (cytosol)
   Genes: 565047.3.peg.2793

18. Nucleoside-Diphosphate Kinase (ATP:dTDP), EC 2.7.4.6
   ATP + dTDP ⇌ ADP + dTTP  (cytosol)
   Genes: 565047.3.peg.2012

19. ATP:dUMP Phosphotransferase
   ATP + dUMP ⇌ ADP + dUDP  (cytosol)
   Genes: 565047.3.peg.1390

20. Nucleoside-Diphosphate Kinase (ATP:dUDP), EC 2.7.4.6
   ATP + dUDP ⇌ ADP + dUTP  (cytosol)
   Genes: 565047.3.peg.2012

21. Deoxyuridine Phosphorylase, EC 2.4.2.1, 2.4.2.2, 2.4.2.3
   Deoxyuridine + hydrogenphosphate ⇌ 2-Deoxy-D-ribose 1-phosphate + uracil  (cytosol)
   Genes: 565047.3.peg.2070 or (565047.3.peg.1939 or 565047.3.peg.2036)

22. IMP Dehydrogenase, EC 1.1.1.205
   Water + IMP + Nicotinamide adenine dinucleotide → proton + Nicotinamide adenine dinucleotide - reduced + Xanthosine 5-phosphate  (cytosol)
   Genes: 565047.3.peg.2862 or 565047.3.peg.157

23. GMP Synthase, EC 6.3.5.2
   ATP + L-glutamine + Water + Xanthosine 5-phosphate → AMP + L-glutamate(1-) + GMP + 2 proton + Diphosphate  (cytosol)

24. Guanylate Kinase (GMP:ATP), EC 2.7.4.8
   ATP + GMP ⇌ ADP + GDP  (cytosol)
   Genes: 565047.3.peg.1909

25. guanylate kinase (GMPdATP), EC 2.7.4.8
   dATP + GMP ⇌ dADP + GDP  (cytosol)
   Genes: 565047.3.peg.1909

26. Nucleoside-Diphosphate Kinase (ATP:dADP), EC 2.7.4.6
   ATP + dADP ⇌ ADP + dATP  (cytosol)
   Genes: 565047.3.peg.2012

27. ATP:AMP Phosphotransferase Ec:2.7.4.11
   ATP + dAMP(2-) ⇌ ADP + dADP  (cytosol)
   Genes: 565047.3.peg.2712

28. 5-Nucleotidase (GMP), EC 3.1.3.5
   GMP + Water → Guanosine + hydrogenphosphate  (cytosol)
   Genes: 565047.3.peg.155

29. 5-Nucleotidase (XMP), EC 3.1.3.5
   Water + Xanthosine 5-phosphate → hydrogenphosphate + xanthosine  (cytosol)
   Genes: 565047.3.peg.155

30. Purine-Nucleoside Phosphorylase (Xanthosine), EC 2.4.2.-, 2.4.2.1
   hydrogenphosphate + xanthosine ⇌ alpha-D-Ribose 1-phosphate + Xanthine  (cytosol)
   Genes: 565047.3.peg.1939 or 565047.3.peg.2036

31. Purine-Nucleoside Phosphorylase (Adenosine), EC 2.4.2.1
   Adenosine + hydrogenphosphate ⇌ Adenine + alpha-D-Ribose 1-phosphate  (cytosol)
   Genes: 565047.3.peg.1939 or 565047.3.peg.2036

32. adenine deaminase, EC 3.5.4.2
   Adenine + Water + proton → Hypoxanthine + Ammonium  (cytosol)
   Genes: 565047.3.peg.1819

33. Nucleoside-Diphosphate Kinase (ATP:GDP), EC 2.7.4.6
   ATP + GDP ⇌ ADP + GTP  (cytosol)
   Genes: 565047.3.peg.2012

34. Nucleoside-Diphosphate Kinase (ATP:UDP), EC 2.7.4.6
   ATP + UDP ⇌ ADP + UTP  (cytosol)
   Genes: 565047.3.peg.2012

35. CTP Synthase (NH3), EC 6.3.4.2
   ATP + Ammonium + UTP → ADP + CTP + 2 proton + hydrogenphosphate  (cytosol)
   Genes: 565047.3.peg.2592

36. UTPcytidine 5-phosphotransferase
   Cytidine + UTP → CMP + proton + UDP  (cytosol)
   Genes: 565047.3.peg.1575

37. ribonucleoside-triphosphate reductase (UTP), EC 1.17.4.2
   Reduced thioredoxin + UTP → dUTP + Water + Oxidized thioredoxin  (cytosol)
   Genes: 565047.3.peg.304

38. 5-Nucleotidase (AMP), EC 3.1.3.5
   AMP + Water → Adenosine + hydrogenphosphate  (cytosol)
   Genes: 565047.3.peg.155

39. Ribonucleoside-Diphosphate Reductase (ADP), EC 1.17.4.1
   ADP + Reduced thioredoxin → dADP + Water + Oxidized thioredoxin  (cytosol)
   Genes: 565047.3.peg.2245 or 565047.3.peg.2246

40. Ribonucleoside-Diphosphate Reductase (GDP), EC 1.17.4.1
   GDP + Reduced thioredoxin → dGDP + Water + Oxidized thioredoxin  (cytosol)
   Genes: 565047.3.peg.2245 or 565047.3.peg.2246

41. Deoxyguanylate Kinase (dGMP:ATP), EC 2.7.4.12, 2.7.4.13, 2.7.4.8
   ATP + dGMP ⇌ ADP + dGDP  (cytosol)
   Genes: 565047.3.peg.1909

42. Nucleoside-Diphosphate Kinase (ATP:dGDP), EC 2.7.4.6
   ATP + dGDP ⇌ ADP + dGTP  (cytosol)
   Genes: 565047.3.peg.2012

43. Ribonucleoside-Diphosphate Reductase (UDP), EC 1.17.4.1
   Reduced thioredoxin + UDP → dUDP + Water + Oxidized thioredoxin  (cytosol)
   Genes: 565047.3.peg.2245 or 565047.3.peg.2246

44. ribonucleoside-triphosphate reductase (ATP), EC 1.17.4.2
   ATP + Reduced thioredoxin → dATP + Water + Oxidized thioredoxin  (cytosol)
   Genes: 565047.3.peg.304

45. ribonucleoside-triphosphate reductase (GTP), EC 1.17.4.2
   GTP + Reduced thioredoxin → dGTP + Water + Oxidized thioredoxin  (cytosol)
   Genes: 565047.3.peg.304

46. Thymidine Kinase (ATP:Thymidine), EC 2.7.1.145, 2.7.1.21
   ATP + Thymidine → ADP + dTMP + proton  (cytosol)
   Genes: 565047.3.peg.2578

47. UMP Kinase, EC 2.7.4.14, 2.7.4.22, 2.7.4.4
   ATP + UMP ⇌ ADP + UDP  (cytosol)
   Genes: 565047.3.peg.1390

48. ITPcytidine 5-phosphotransferase
   Cytidine + ITP(3-) → CMP + proton + IDP(3-)  (cytosol)
   Genes: 565047.3.peg.2022

49. Nucleoside-Diphosphate Kinase (ATP:IDP), EC 2.7.4.6
   ATP + IDP(3-) ⇌ ADP + ITP(3-)  (cytosol)
   Genes: 565047.3.peg.2012

50. Deoxyadenosine Kinase, EC 2.7.1.145, 2.7.1.74, 2.7.1.76
   ATP + 2-deoxyadenosine → ADP + dAMP(2-) + proton  (cytosol)
   Genes: 565047.3.peg.1785 and 565047.3.peg.1785

51. 5-Nucleotidase (dAMP), EC 3.1.3.5, 3.1.3.89
   dAMP(2-) + Water → 2-deoxyadenosine + hydrogenphosphate  (cytosol)
   Genes: 565047.3.peg.155

52. 5-Nucleotidase (dGMP), EC 3.1.3.5, 3.1.3.89
   dGMP + Water → Deoxyguanosine + hydrogenphosphate  (cytosol)
   Genes: 565047.3.peg.155

53. ATP:Deoxyguanosine 5-Phosphotransferase
   ATP + Deoxyguanosine → ADP + dGMP + proton  (cytosol)
   Genes: 565047.3.peg.1785 and 565047.3.peg.1785

Genes: 565047.3.peg.1819, 565047.3.peg.2712, 565047.3.peg.991, 565047.3.peg.2049, 565047.3.peg.504, 565047.3.peg.50, 565047.3.peg.2592, 565047.3.peg.1575, 565047.3.peg.2022, 565047.3.peg.1785, 565047.3.peg.1909, 565047.3.peg.2793, 565047.3.peg.2578, 565047.3.peg.2070, 565047.3.peg.1939, 565047.3.peg.2036, 565047.3.peg.2862, 565047.3.peg.157, 565047.3.peg.2012, 565047.3.peg.155, 565047.3.peg.2245, 565047.3.peg.2246, 565047.3.peg.304, 565047.3.peg.1957, 565047.3.peg.1390